# Aminoacyl-tRNA biosynthesis - Xanthomonas sp. CFBP 8443
KEGG pathway xaf00970
Organism: Xanthomonas sp. CFBP 8443 (Prokaryotes > Bacteria > other Gammaproteobacteria > Xanthomonas)
Genes are placed on KEGG's reference pathway by orthology. The organism may not use every step.
Only part of this genome's gene assignments is listed here.
Class: Genetic Information Processing > Translation

[Reactions]
  L-Tyrosine => L-Tyrosyl-tRNA(Tyr). ATP + L-Tyrosine + tRNA(Tyr) <=> AMP + Diphosphate + L-Tyrosyl-tRNA(Tyr) (R02918, EC 6.1.1.1). Catalysed by tyrosyl-tRNA synthetase: tyrS (NUG20_19565).
  L-Arginine => L-Arginyl-tRNA(Arg). ATP + L-Arginine + tRNA(Arg) <=> AMP + Diphosphate + L-Arginyl-tRNA(Arg) (R03646, EC 6.1.1.19). Catalysed by arginyl-tRNA synthetase: argS (NUG20_19625).
  L-Asparagine => L-Asparaginyl-tRNA(Asn). ATP + L-Asparagine + tRNA(Asn) <=> AMP + Diphosphate + L-Asparaginyl-tRNA(Asn) (R03648, EC 6.1.1.22). Catalysed by asparaginyl-tRNA synthetase: asnS (NUG20_12085).
  L-Cysteine => L-Cysteinyl-tRNA(Cys). ATP + L-Cysteine + tRNA(Cys) <=> AMP + Diphosphate + L-Cysteinyl-tRNA(Cys) (R03650, EC 6.1.1.16). Catalysed by cysteinyl-tRNA synthetase: cysS (NUG20_08770).
  Glycine => Glycyl-tRNA(Gly). ATP + Glycine + tRNA(Gly) <=> AMP + Diphosphate + Glycyl-tRNA(Gly) (R03654, EC 6.1.1.14). Catalysed by glycyl-tRNA synthetase alpha chain: glyQ (NUG20_00445); glycyl-tRNA synthetase beta chain: glyS (NUG20_00440).
  L-Isoleucine => L-Isoleucyl-tRNA(Ile). ATP + L-Isoleucine + tRNA(Ile) <=> AMP + Diphosphate + L-Isoleucyl-tRNA(Ile) (R03656, EC 6.1.1.5). Catalysed by isoleucyl-tRNA synthetase: ileS (NUG20_06880).
  L-Leucine => L-Leucyl-tRNA. ATP + L-Leucine + tRNA(Leu) <=> AMP + Diphosphate + L-Leucyl-tRNA (R03657, EC 6.1.1.4). Catalysed by leucyl-tRNA synthetase: leuS (NUG20_07815).
  L-Lysine => L-Lysyl-tRNA. ATP + L-Lysine + tRNA(Lys) <=> AMP + Diphosphate + L-Lysyl-tRNA (R03658, EC 6.1.1.6). Catalysed by lysyl-tRNA synthetase, class II: lysS (NUG20_10195).
  L-Methionyl-tRNA + 10-Formyltetrahydrofolate <=> Tetrahydrofolate + N-Formylmethionyl-tRNA (R03940, EC 2.1.2.9). Catalysed by methionyl-tRNA formyltransferase: fmt (NUG20_19005).
  L-Phenylalanine => L-Phenylalanyl-tRNA(Phe). ATP + L-Phenylalanine + tRNA(Phe) <=> AMP + Diphosphate + L-Phenylalanyl-tRNA(Phe) (R03660, EC 6.1.1.20). Catalysed by phenylalanyl-tRNA synthetase alpha chain: pheS (NUG20_13065); phenylalanyl-tRNA synthetase beta chain: pheT (NUG20_13060).
  L-Serine => L-Seryl-tRNA(Ser). ATP + L-Serine + tRNA(Ser) <=> AMP + Diphosphate + L-Seryl-tRNA(Ser) (R03662, EC 6.1.1.11). Catalysed by seryl-tRNA synthetase: serS (NUG20_11865).
  L-Threonine => L-Threonyl-tRNA(Thr). ATP + L-Threonine + tRNA(Thr) <=> AMP + Diphosphate + L-Threonyl-tRNA(Thr) (R03663, EC 6.1.1.3). Catalysed by threonyl-tRNA synthetase: thrS (NUG20_13085).
  L-Tryptophan => L-Tryptophanyl-tRNA(Trp). ATP + L-Tryptophan + tRNA(Trp) <=> AMP + Diphosphate + L-Tryptophanyl-tRNA(Trp) (R03664, EC 6.1.1.2). Catalysed by tryptophanyl-tRNA synthetase: NUG20_01790.
  L-Aspartate => L-Aspartyl-tRNA(Asp). tRNA(Asp) + L-Aspartate + ATP <=> L-Aspartyl-tRNA(Asp) + Diphosphate + AMP (R05577, EC 6.1.1.12). Catalysed by aspartyl-tRNA synthetase: aspS (NUG20_15910).
  L-Glutamate => L-Glutamyl-tRNA(Glu). tRNA(Glu) + L-Glutamate + ATP <=> L-Glutamyl-tRNA(Glu) + Diphosphate + AMP (R05578, EC 6.1.1.17). Catalysed by glutamyl-tRNA synthetase: gltX (NUG20_14380).
  L-Serine => L-Seryl-tRNA(Sec). ATP + L-Serine + tRNA(Sec) <=> AMP + Diphosphate + L-Seryl-tRNA(Sec) (R08218, EC 6.1.1.11). Catalysed by seryl-tRNA synthetase: serS.
